De Novo Triacylglycerol Biosynthesis TG(a-25:0/12:0/a-15:0) (SMP0106968, PW108009)

Organism: Rattus norvegicus
Category: Metabolic

Description:
A triglyceride (TG, triacylglycerol, TAG, or triacylglyceride) is an ester derived from glycerol and three fatty acids. Triglycerides are the main constituents of body fat in humans and other animals, as well as vegetable fat. They are also present in the blood to enable the bidirectional transference of adipose fat and blood glucose from the liver, and are a major component of human skin oils (Wikipedia). De novo biosynthesis of triglycerides is also known as the phosphatidic acid pathway, and it is mainly associated with the liver and adipose tissue. All membrane-localized enzymes are coloured dark green in the image. First, dihydroxyacetone phosphate (or glycerone phosphate) from glycolysis is used by the cytosolic enzyme glycerol-3-phosphate dehydrogenase [NAD(+)] to synthesize sn-glycerol 3-phosphate. Second, the mitochondrial outer membrane enzyme glycerol-3-phosphate acyltransferase esterifies an acyl-group to the sn-1 position of sn-glycerol 3-phosphate to form 1-acyl-sn-glycerol 3-phosphate (lysophosphatidic acid or LPA). The next three steps are localized to the endoplasmic reticulum membrane. The enzyme 1-acyl-sn-glycerol-3-phosphate acyltransferase converts LPA into phosphatidic acid (1,2-diacyl-sn-glycerol 3-phosphate) by esterifying an acyl-group to the sn-2 position of the glycerol backbone. Next, magnesium-dependent phosphatidate phosphatase catalyzes the conversion of phosphatidic acid into diacylglycerol. Last, the enzyme diacylglycerol O-acyltransferase synthesizes triacylglycerol from diacylglycerol and a fatty acyl-CoA.

Reactions:
1. NADH + Dihydroxyacetone phosphate + Hydrogen Ion => NAD + Glycerol 3-phosphate; catalysed by Glycerol-3-phosphate dehydrogenase [NAD(+)], cytoplasmic (Gpd1l)
2. Anteisopentacosanoyl-CoA + Glycerol 3-phosphate => Coenzyme A + LPA(a-25:0/0:0); catalysed by Glycerol-3-phosphate acyltransferase 2, mitochondrial (Gpat2)
3. Transport: LPA(a-25:0/0:0) [Mitochondrial Outer Membrane] => LPA(a-25:0/0:0) [Endoplasmic Reticulum Membrane]
4. LPA(a-25:0/0:0) + Lauroyl-CoA => Coenzyme A + PA(a-25:0/12:0); catalysed by 1-acylglycerol-3-phosphate O-acyltransferase 1
5. Water + PA(a-25:0/12:0) => Phosphate + DG(a-25:0/12:0/0:0); catalysed by Lipin 2
6. Anteisopentadecanoyl-CoA + DG(a-25:0/12:0/0:0) => Coenzyme A + TG(a-25:0/12:0/a-15:0); catalysed by Diacylglycerol O-acyltransferase (Dgat1)

Linked pathways:
Glycolysis via Dihydroxyacetone phosphate

Proteins:
Glycerol-3-phosphate dehydrogenase [NAD(+)] (Gpd1l, D3ZAP9); Glycerol-3-phosphate acyltransferase 2, mitochondrial (Gpat2, D3ZI76); 1-acylglycerol-3-phosphate O-acyltransferase 1; Lipin 2; Diacylglycerol O-acyltransferase 1 (Dgat1, Q9ERM3)

Metabolites:
Anteisopentacosanoyl-CoA; Anteisopentadecanoyl-CoA; Coenzyme A; DG(a-25:0/12:0/0:0); Dihydroxyacetone phosphate; Glycerol 3-phosphate; Hydrogen Ion; LPA(a-25:0/0:0); Lauroyl-CoA; NAD; NADH; PA(a-25:0/12:0); Phosphate; TG(a-25:0/12:0/a-15:0); Water